Pathway: Biosynthesis of nucleotide sugars - Chlamydia trachomatis F/SW4
KEGG pathway cfs01250
Organism: Chlamydia trachomatis F/SW4 (Prokaryotes > Bacteria > Chlamydiota > Chlamydia)
Projected from a reference pathway through KEGG orthologs, so not all of it need apply to this organism.
Class: Pathway map

[UDP-MurNAc biosynthesis, Fru-6P => UDP-MurNAc (module M00995, complete in this genome)]
1) D-Fructose 6-phosphate => D-Glucosamine 6-phosphate. L-Glutamine + D-Fructose 6-phosphate <=> L-Glutamate + D-Glucosamine 6-phosphate (R00768, EC 2.6.1.16). Catalysed by glutamine---fructose-6-phosphate transaminase (isomerizing): glmS (FSW4_8311).
2) D-Glucosamine 6-phosphate => alpha-D-Glucosamine 1-phosphate. alpha-D-Glucosamine 1-phosphate <=> D-Glucosamine 6-phosphate (R02060, EC 5.4.2.10). Catalysed by phosphoglucosamine mutase: FSW4_8301.
3) alpha-D-Glucosamine 1-phosphate => N-Acetyl-alpha-D-glucosamine 1-phosphate. Acetyl-CoA + alpha-D-Glucosamine 1-phosphate <=> CoA + N-Acetyl-alpha-D-glucosamine 1-phosphate (R05332, EC 2.3.1.157). Catalysed by bifunctional UDP-N-acetylglucosamine pyrophosphorylase / glucosamine-1-phosphate N-acetyltransferase: glmU (FSW4_6401).
4) N-Acetyl-alpha-D-glucosamine 1-phosphate => UDP-N-acetyl-alpha-D-glucosamine. UTP + N-Acetyl-alpha-D-glucosamine 1-phosphate <=> Diphosphate + UDP-N-acetyl-alpha-D-glucosamine (R00416, EC 2.7.7.23). Catalysed by UDP-N-acetylglucosamine/UDP-N-acetylgalactosamine diphosphorylase: FSW4_7271; bifunctional UDP-N-acetylglucosamine pyrophosphorylase / glucosamine-1-phosphate N-acetyltransferase: glmU.
5) UDP-N-acetyl-alpha-D-glucosamine => UDP-N-acetyl-3-(1-carboxyvinyl)-D-glucosamine. Phosphoenolpyruvate + UDP-N-acetyl-alpha-D-glucosamine <=> UDP-N-acetyl-3-(1-carboxyvinyl)-D-glucosamine + Orthophosphate (R00660, EC 2.5.1.7). Catalysed by UDP-N-acetylglucosamine 1-carboxyvinyltransferase: murA (FSW4_4641).
6) UDP-N-acetyl-3-(1-carboxyvinyl)-D-glucosamine => UDP-N-acetylmuramate. UDP-N-acetylmuramate + NAD+ <=> UDP-N-acetyl-3-(1-carboxyvinyl)-D-glucosamine + NADH + H+ (R03191, EC 1.3.1.98). Catalysed by UDP-N-acetylmuramate dehydrogenase: murB (FSW4_8461). Alternatively: UDP-N-acetylmuramate + NADP+ <=> UDP-N-acetyl-3-(1-carboxyvinyl)-D-glucosamine + NADPH + H+ (R03192, EC 1.3.1.98). Catalysed by UDP-N-acetylmuramate dehydrogenase: murB.

[CMP-KDO biosynthesis, ribulose-5P => CMP-KDO (module M00063, partly present)]
1) D-Ribulose 5-phosphate => D-Arabinose 5-phosphate. D-Arabinose 5-phosphate <=> D-Ribulose 5-phosphate (R01530, EC 5.3.1.13). Catalysed by arabinose-5-phosphate isomerase: FSW4_4051.
2) D-Arabinose 5-phosphate => 3-Deoxy-D-manno-octulosonate 8-phosphate. 3-Deoxy-D-manno-octulosonate 8-phosphate + Orthophosphate <=> Phosphoenolpyruvate + D-Arabinose 5-phosphate + H2O (R03254, EC 2.5.1.55). Catalysed by 2-dehydro-3-deoxyphosphooctonate aldolase (KDO 8-P synthase): kdsA (FSW4_6671).
3) 3-Deoxy-D-manno-octulosonate 8-phosphate => 3-Deoxy-D-manno-octulosonate. Reaction R03350. No gene is listed for this step.
4) 3-Deoxy-D-manno-octulosonate => CMP-3-deoxy-D-manno-octulosonate. CTP + 3-Deoxy-D-manno-octulosonate <=> Diphosphate + CMP-3-deoxy-D-manno-octulosonate (R03351, EC 2.7.7.38). Catalysed by 3-deoxy-manno-octulosonate cytidylyltransferase (CMP-KDO synthetase): kdsB (FSW4_1831).

[Further reactions]
- D-Mannose 6-phosphate <=> D-Mannose 1-phosphate (R01818, EC 5.4.2.8). Catalysed by phosphomannomutase: mrsA (FSW4_2971).
- N-Acetyl-alpha-D-galactosamine 1-phosphate => UDP-N-acetyl-D-galactosamine. UTP + N-Acetyl-alpha-D-galactosamine 1-phosphate <=> Diphosphate + UDP-N-acetyl-D-galactosamine (R10183, EC 2.7.7.83). Catalysed by UDP-N-acetylglucosamine/UDP-N-acetylgalactosamine diphosphorylase: FSW4_7271.
- D-Glucose 1-phosphate => ADP-glucose. ATP + D-Glucose 1-phosphate <=> Diphosphate + ADP-glucose (R00948, EC 2.7.7.27). Catalysed by glucose-1-phosphate adenylyltransferase: glgC (FSW4_4981).
- alpha-D-Glucose 6-phosphate <=> D-Fructose 6-phosphate (R13199, EC 5.3.1.9). Catalysed by glucose-6-phosphate isomerase: pgi (FSW4_3831).

[Modules complete in this genome]
- UDP-GlcNAc biosynthesis, prokaryotes, Fru-6P => UDP-GlcNAc (M00909)
- UDP-MurNAc biosynthesis, Fru-6P => UDP-MurNAc (M00995)
